Threonine and Lysine Metabolism in an organism or community that the file does not name
Subsystem of lane121s003977_shovill (franciscozorrilla/soil_auxo), a genome-scale metabolic model of an organism or community that the file does not name. It holds 12 reactions and 15 genes.
The model file names no subsystems; reactions are grouped by the subsystem or pathway that their identifiers have in BiGG, VMH, KEGG or MetaCyc, so a group may be only a fragment of its pathway.

1. Aminopropanol dehydrogenase reversible (APPLDHr), EC 1.1.1.75, 2.3.1.37
   Aminoacetone + H+ + NADH ⇌ 1-Aminopropan-2-ol + NAD+  (cytosol)
   Genes: contig00063_11

2. Aspartate kinase (ASPK), EC 2.7.2.4
   L-Aspartate + ATP ⇌ 4-Phospho-L-aspartate + ADP  (cytosol)
   Genes: contig00001_180 or contig00040_22

3. Aspartate-semialdehyde dehydrogenase (ASAD), EC 1.2.1.11
   L-Aspartate 4-semialdehyde + NADP+ + Phosphate ⇌ 4-Phospho-L-aspartate + H+ + NADPH  (cytosol)
   Genes: contig00001_179

4. Diaminopimelate epimerase (DAPE), EC 5.1.1.7
   LL-2,6-Diaminoheptanedioate ⇌ Meso-2,6-Diaminoheptanedioate  (cytosol)
   Genes: contig00030_10

5. Diaminopimelate decarboxylase (DAPDC), EC 4.1.1.20
   Meso-2,6-Diaminoheptanedioate + H+ → CO2 + L-Lysine  (cytosol)
   Genes: contig00008_131 or contig00043_15

6. Lysine decarboxylase (LYSDC), EC 4.1.1.18
   H+ + L-Lysine → 1,5-Diaminopentane + CO2  (cytosol)
   Genes: contig00014_70

7. Homoserine dehydrogenase (NADPH) (HSDy), EC 1.1.1.3
   L-Homoserine + NADP+ ⇌ L-Aspartate 4-semialdehyde + H+ + NADPH  (cytosol)
   Genes: contig00002_242

8. Dihydrodipicolinate synthase (DHDPS)
   L-Aspartate 4-semialdehyde + Pyruvate → 2,3-Dihydrodipicolinate + 2 H2O + H+  (cytosol)
   Genes: contig00001_181

9. Dihydrodipicolinate reductase (NADPH) (DHDPRy), EC 1.3.1.26
   2,3-Dihydrodipicolinate + H+ + NADPH → NADP+ + 2,3,4,5-Tetrahydrodipicolinate  (cytosol)
   Genes: contig00008_56

10. Homoserine kinase (HSK), EC 2.7.1.39
   ATP + L-Homoserine → ADP + H+ + O-Phospho-L-homoserine  (cytosol)
   Genes: contig00002_243

11. Threonine synthase (THRS), EC 4.2.3.1
   H2O + O-Phospho-L-homoserine → Phosphate + L-Threonine  (cytosol)
   Genes: contig00019_60 or contig00026_78

12. Threonine aldolase (THRA), EC 4.1.2.48, 4.1.2.5
   L-Threonine → Acetaldehyde + Glycine  (cytosol)
   Genes: contig00032_24

Genes: contig00063_11, contig00001_179, contig00001_180, contig00040_22, contig00008_131, contig00043_15, contig00030_10, contig00008_56, contig00001_181, contig00002_242, contig00002_243, contig00014_70, contig00032_24, contig00019_60, contig00026_78